Energy Production and Conversion in an organism or community that the file does not name
Subsystem of NP_bin_53_pep (JianfengLiu1/Biohydrogen_GEMs_iMeta), a genome-scale metabolic model of an organism or community that the file does not name. It holds 3 reactions and 3 genes.
The model file names no subsystems; reactions are grouped by the subsystem or pathway that their identifiers have in BiGG, VMH, KEGG or MetaCyc, so a group may be only a fragment of its pathway.

reaction | equation | compartment | EC | gene rule | PMID
ACLS_a: Acetolactate synthase | H+ + Pyruvate + Thiamine diphosphate → CO2 + Hydroxy ethyl Thiamin diphosphate | cytosol | 2.2.1.6 | NP_bin_53_GM000408 and NP_bin_53_GM000409 | -
GAPD_1: Glyceraldehyde-3-phosphate dehydrogenase | Glyceraldehyde 3-phosphate + NAD+ + Phosphate → 3-Phospho-D-glyceroyl phosphate + NADH + H+ | cytosol | - | - | -
PFK_4: Phosphofructokinase (s7p) | ATP + Sedoheptulose 7-phosphate → ADP + Sedoheptulose 1,7-bisphosphate + H+ | cytosol | - | NP_bin_53_GM001618 | -